anandamide biosynthesis II in Thalassiosira pseudonana
Subsystem of 16bestgem Thalassiosira pseudonana, a genome-scale metabolic model of Thalassiosira pseudonana. It holds 4 reactions and 11 genes.

1. phosphatidate phosphatase (RXN-20514)
   a 1-arachidonoyl-2-acyl-sn-glycerol 3-phosphate + H2O -> a 1-arachidonoyl-2-acyl-sn-glycerol + phosphate  (cytosol)
   Genes: (THAPSDRAFT_261451) or (THAPSDRAFT_2119) or (THAPSDRAFT_18047) or (THAPSDRAFT_4463)

2. RXN-20511
   a 1-arachidonoyl-2-acyl-sn-glycerol + CDP-choline -> a 1-arachidonoyl-2-acyl-sn-glycero-3-phosphocholine + CMP + H+  (cytosol)
   Genes: (THAPSDRAFT_14364) or (THAPSDRAFT_19058) or (THAPS_6716) or (THAPSDRAFT_6504)

3. RXN-20551
   H2O + a 2-lyso-(N-arachidonoyl)ethanolamine plasmalogen -> a 1-O-(alk-1-enyl)-sn-3-phosphoglycerol + anandamide + H+  (cytosol)
   Genes: THAPSDRAFT_37124

4. RXN-20553
   an N-(arachidonoyl)ethanolamine plasmalogen + H2O -> a 2-acyl-1-Z-alk-1-enyl-sn-glycerol 3-phosphoate + anandamide + H+  (cytosol)
   Genes: (THAPS_38071) or (THAPSDRAFT_260875) or (THAPS_38071 and THAPSDRAFT_260875)

Genes: THAPSDRAFT_14364, THAPSDRAFT_19058, THAPS_6716, THAPSDRAFT_6504, THAPSDRAFT_261451, THAPSDRAFT_2119, THAPSDRAFT_18047, THAPSDRAFT_4463, THAPSDRAFT_37124, THAPS_38071, THAPSDRAFT_260875